Path2Models BMID000000142658: Aminoacyl-tRNA biosynthesis
Organism: Rhodanobacter sp. 2APBS1
24 reactions and 25 genes.
The model assigns no subsystems; reactions are grouped by the KEGG pathway of their KEGG reaction, so a group may be only a fragment of its pathway. Arrows are two-way because the pipeline did not curate directions.

reaction | equation | compartment | EC | gene rule | PMID
10-Formyltetrahydrofolate:L-methionyl-tRNA N-formyltransferase | (6S)-5,6,7,8-tetrahydrofolate + N-formylmethionyl-tRNA(fMet) ⇌ 10-formyltetrahydrofolate(2-) + Met-tRNA(Met) | intracellular | 2.1.2.9 | R2APBS1_3694 | -
L-Methionine:tRNAMet ligase (AMP-forming) | H(+) + diphosphate(3-) + AMP + Met-tRNA(Met) ⇌ ATP + L-methionine zwitterion + tRNA(Met) | intracellular | 6.1.1.10 | R2APBS1_1317 | -
L-Cysteine:tRNA(Cys) ligase (AMP-forming) | H(+) + ATP + L-cysteine zwitterion + tRNA(Cys) ⇌ diphosphate(3-) + AMP + L-cysteinyl-tRNA(Cys) | intracellular | 6.1.1.16 | R2APBS1_1201 | -
L-glutamate:tRNA(Glu) ligase (AMP-forming) | ATP + L-glutamate + tRNA(Glu) ⇌ diphosphate(3-) + AMP + L-glutamyl-tRNA(Glu) | intracellular | 6.1.1.17, 6.1.1.24 | R2APBS1_1356 | -
Glu-tRNA(Gln):L-glutamine amido-ligase(ADP-forming) | H2O + ATP + L-glutamine zwitterion + L-glutamyl-tRNA(Glu) ⇌ 2 H(+) + ADP + L-glutamate + Gln-tRNA(Gln) + phosphate | intracellular | 6.3.5.7 | R2APBS1_0591 | -
L-Glutamine:tRNA(Gln) ligase (AMP-forming) | H(+) + diphosphate(3-) + AMP + Gln-tRNA(Gln) ⇌ ATP + L-glutamine zwitterion + tRNA(Gln) | intracellular | 6.1.1.18 | R2APBS1_0734 | -
Asp-tRNA(Asn):L-glutamine amido-ligase (ADP-forming) | H2O + ATP + L-glutamine zwitterion + L-aspartyl-tRNA(Asn) ⇌ 2 H(+) + ADP + L-glutamate + Asn-tRNA(Asn) + phosphate | intracellular | 6.3.5.6 | R2APBS1_0591 | -
L-Asparagine:tRNA(Asn) ligase (AMP-forming) | H(+) + diphosphate(3-) + AMP + Asn-tRNA(Asn) ⇌ L-asparagine zwitterion + ATP + tRNA(Asn) | intracellular | 6.1.1.22 | R2APBS1_1175 | -
L-Isoleucine:tRNA(Ile) ligase (AMP-forming) | H(+) + diphosphate(3-) + AMP + L-isoleucyl-tRNA(Ile) ⇌ L-isoleucine zwitterion + ATP + tRNA(Ile) | intracellular | 6.1.1.5 | R2APBS1_1238 | -
L-Histidine:tRNA(His) ligase (AMP-forming) | H(+) + diphosphate(3-) + AMP + L-histidyl-tRNA(His) ⇌ L-histidine zwitterion + ATP + tRNA(His) | intracellular | 6.1.1.21 | R2APBS1_1426 | -
L-Phenylalanine:tRNA(Ala) ligase (AMP-forming) | H(+) + diphosphate(3-) + AMP + L-phenylalanyl-tRNA(Phe) ⇌ ATP + tRNA(Phe) + L-phenylalanine | intracellular | 6.1.1.20 | R2APBS1_1051 or R2APBS1_1052 | -
L-Arginine:tRNA(Arg) ligase (AMP-forming) | 2 H(+) + diphosphate(3-) + AMP + Arg-tRNA(Arg) ⇌ ATP + L-argininium(1+) + tRNA(Arg) | intracellular | 6.1.1.19 | R2APBS1_3855 | -
glycine:tRNA(Gly) ligase (AMP-forming) | H(+) + diphosphate(3-) + AMP + glycyl-tRNA(Gly) ⇌ glycine + ATP + tRNA(Gly) | intracellular | 6.1.1.14 | R2APBS1_3833 or R2APBS1_3834 | -
L-Aspartate:tRNA(Asp) ligase (AMP-forming) | ATP + L-aspartate(1-) + tRNA(Asp) ⇌ diphosphate(3-) + AMP + L-aspartyl-tRNA(Asn) | intracellular | 6.1.1.12, 6.1.1.23 | R2APBS1_0708 | -
L-Serine:tRNA(Ser) ligase (AMP-forming) | H(+) + diphosphate(3-) + AMP + L-seryl-tRNA(Ser) ⇌ ATP + L-serine + tRNA(Ser) | intracellular | 6.1.1.11 | R2APBS1_2164 | -
L-serine:tRNASec ligase (AMP-forming) | H(+) + ATP + L-serine + tRNA(Sec) ⇌ diphosphate(3-) + AMP + L-seryl-tRNA(Sec) | intracellular | 6.1.1.11 | R2APBS1_2164 | -
L-Valine:tRNAVal ligase (AMP-forming) | H(+) + diphosphate(3-) + AMP + L-valyl-tRNA(Val) ⇌ L-valine zwitterion + ATP + tRNA(Val) | intracellular | 6.1.1.9 | R2APBS1_0833 | -
L-Alanine:tRNA(Ala) ligase (AMP-forming) | H(+) + diphosphate(3-) + AMP + Ala-tRNA(Ala) ⇌ ATP + L-alanine zwitterion + tRNA(Ala) | intracellular | 6.1.1.7 | R2APBS1_2631 | -
L-Lysine:tRNALys ligase (AMP-forming) | H(+) + ATP + L-lysinium(1+) + MNXM95609 ⇌ diphosphate(3-) + AMP + L-lysyl-tRNA(Lys) | intracellular | 6.1.1.6 | R2APBS1_1671 or R2APBS1_2140 | -
L-Leucine:tRNA(Leu) ligase (AMP-forming) | H(+) + diphosphate(3-) + AMP + Leu-tRNA(Leu) ⇌ L-leucine zwitterion + ATP + tRNA(Leu) | intracellular | 6.1.1.4 | R2APBS1_1134 | -
L-Threonine:tRNA(Thr) ligase (AMP-forming) | H(+) + diphosphate(3-) + AMP + L-threonyl-tRNA(Thr) ⇌ L-threonine zwitterion + ATP + tRNA(Thr) | intracellular | 6.1.1.3 | R2APBS1_1047 | -
L-Tryptophan -tRNA(Trp) ligase (AMP-forming) | H(+) + diphosphate(3-) + AMP + L-tryptophyl-tRNA(Trp) ⇌ ATP + tRNA(Trp) + L-tryptophan zwitterion | intracellular | 6.1.1.2 | R2APBS1_0522 | -
L-Tyrosine:tRNA(Tyr) ligase (AMP-forming) | H(+) + diphosphate(3-) + AMP + L-tyrosyl-tRNA(Tyr) ⇌ ATP + L-tyrosine zwitterion + tRNA(Tyr) | intracellular | 6.1.1.1 | R2APBS1_3843 | -
L-proline:tRNA(Pro) ligase (AMP-forming) | H(+) + diphosphate(3-) + AMP + L-prolyl-tRNA(Pro) ⇌ L-proline + ATP + tRNA(Pro) | intracellular | 6.1.1.15 | R2APBS1_0827 | -